Pyruvate metabolism in an organism or community that the file does not name
Subsystem of allOutput (diCenzo-GC/S_meliloti_pSymA_swapping), a genome-scale metabolic model of an organism or community that the file does not name. It holds 10 reactions and 23 genes.
The model file names no subsystems; reactions are grouped by the subsystem or pathway that their identifiers have in BiGG, VMH, KEGG or MetaCyc, so a group may be only a fragment of its pathway.

1. Acetyl phosphate phosphohydrolase (rxn00227_c0), EC 3.6.1.7
   H2O + Acetylphosphate -> 2 H+ + Phosphate + Acetate  (cytosol)
   Genes: Annotated_BL225C.CDS.6804 or ((smb20590))

2. L-Malate glyoxylate-lyase (CoA-acetylating) (rxn00330_c0), EC 2.3.3.9, 4.1.3.2
   H2O + Glyoxalate + Acetyl-CoA -> CoA + H+ + L-Malate  (cytosol)
   Genes: smc02581 or (smc02581)

3. (S)-Malate:NADP+ oxidoreductase(oxaloacetate-decarboxylating) (rxn00159_c0), EC 1.1.1.38, 1.1.1.39
   NAD + L-Malate -> NADH + CO2 + Pyruvate  (cytosol)
   Genes: smc00169 or (smc00169)

4. (S)-Lactate:ferricytochrome-c 2-oxidoreductase (rxn00145_c0), EC 1.1.2.3
   2 Cytochrome c3+ + L-Lactate <-> 2 H+ + Pyruvate + 2 Cytochrome c2+  (cytosol)
   Genes: (smc01740 or smc01712 or Annotated_BL225C.CDS.12259) or ((smc01740 or smc01712 or (smb20850)))

5. (R)-Lactate:ferricytochrome-c 2-oxidoreductase (rxn00146), EC 1.1.2.4
   Cytochrome c3+ + D-Lactate <-> H+ + Pyruvate + Cytochrome c2+  (cytosol)
   Genes: smc01455 or smc01455

6. ATP:pyruvate,orthophosphate phosphotransferase (rxn00151_c0), EC 2.7.9.1
   H+ + Phosphate + Pyruvate + ATP <-> PPi + AMP + Phosphoenolpyruvate  (cytosol)
   Genes: smc00025 or (smc00025)

7. (S)-Malate:NADP+ oxidoreductase(oxaloacetate-decarboxylating) (rxn00161_c0), EC 1.1.1.40
   NADP + L-Malate -> NADPH + CO2 + Pyruvate  (cytosol)
   Genes: smc01126 or (smc01126)

8. (S)-lactaldehyde:NAD+ oxidoreductase (rxn01053_c0), EC 1.2.1.-, 1.2.1.21, 1.2.1.22
   NAD + H2O + L-Lactaldehyde <-> NADH + 2 H+ + L-Lactate  (cytosol)
   Genes: ((smc04385 or Annotated_BL225C.CDS.12216) or (smc02322 and smc02322)) or (((smc04385 or (smb20891)) or (smc02322 and smc02322)) or ((Annotated_BL225C.CDS.3971 or Annotated_BL225C.CDS.12091)))

9. S-(2-Hydroxyacyl)glutathione hydrolase (rxn01274_c0), EC 3.1.2.6
   H2O + (R)-S-Lactoylglutathione -> GSH + H+ + D-Lactate  (cytosol)
   Genes: (smc00708 or Annotated_BL225C.CDS.12286 or Annotated_BL225C.CDS.12285) or ((smc00708 or (smb20991) or (smb20992)))

10. S Lactoylglutathione methylglyoxal lyase isomerizing (rxn01834_c0), EC 4.4.1.5
   (R)-S-Lactoylglutathione <-> GSH + 2-Oxopropanal  (cytosol)
   Genes: smc00290 or (smc00290)